One subsystem of filtered-Reactions.tbl (DriesClose/Validation-PaRMMoSaHN), a genome-scale metabolic model of an organism or community that the file does not name: 8 reactions and 2 genes.

1. sn-Glycerol-3-phosphate:NAD+ 2-oxidoreductase, EC 1.1.1.8
   H+ + NADH + Glycerone-phosphate -> NAD + Glycerol-3-phosphate  (cytosol)
   Genes: EABAIN_07195

2. glycerol-3-phosphate dehydrogenase (menaquinone 7), EC 1.1.5.3
   Glycerol-3-phosphate + Menaquinone 7 -> Glycerone-phosphate + mql7  (cytosol)
   Genes: EABAIN_06695

3. sn-glycerol 3-phosphate:ubiquinone-8 oxidoreductase, EC 1.1.5.3
   Glycerol-3-phosphate + Ubiquinone-8 -> Glycerone-phosphate + Ubiquinol-8  (cytosol)
   Genes: EABAIN_06695

4. glycerol-3-phosphate dehydrogenase (menaquinone-8), EC 1.1.5.3
   Glycerol-3-phosphate + Menaquinone 8 -> Glycerone-phosphate + Menaquinol 8  (cytosol)
   Genes: EABAIN_06695

5. anaerobic glycerol-3-phosphate dehydrogenase, EC 1.1.5.3
   Glycerol-3-phosphate + 2-Demethylmenaquinone 8 -> Glycerone-phosphate + 2-Demethylmenaquinol 8  (cytosol)
   Genes: EABAIN_06695

6. glycerol-3-phosphate dehydrogenase (methylmenaquinone 7), EC 1.1.5.3
   Glycerol-3-phosphate + methylmenaquinone 7 -> Glycerone-phosphate + methymenaquinol 7  (cytosol)
   Genes: EABAIN_06695

7. sn-glycerol 3-phosphate:ubiquinone oxidoreductase, EC 1.1.5.3
   Glycerol-3-phosphate + Q -> Glycerone-phosphate + QH2  (cytosol)
   Genes: EABAIN_06695

8. sn-glycerol 3-phosphate:quinone oxidoreductase, EC 1.1.5.3
   Glycerol-3-phosphate + Chinone -> Glycerone-phosphate + Quinol  (cytosol)
   Genes: EABAIN_06695

Genes: EABAIN_07195, EABAIN_06695

Subsystem: glycerol-3-phosphate shuttle